2702.456 (emmamglass/bacterialvaginosis_interactions): Phenylalanine, tyrosine and tryptophan biosynthesis
Organism: Gardnerella vaginalis
14 reactions and 14 genes.
The model file names no subsystems; reactions are grouped by the subsystem or pathway that their identifiers have in BiGG, VMH, KEGG or MetaCyc, so a group may be only a fragment of its pathway.
The model names genes by KEGG entries, such as gva:HMPREF0424_0911. These are probably homologs, not this organism's own genes.

- Shikimate + NADP ⇌ 3-Dehydroshikimate + NADPH + H+ in the cytosol. Shikimate 5-Dehydrogenase (EC 1.1.1.25, 1.1.1.282), encoded by gva:HMPREF0424_0911 or ptp:RCA23_c30470.
- 5-Dehydroquinate ⇌ H2O + 3-Dehydroshikimate in the cytosol. 3-DEHYDROQUINATE-DEHYDRATASE-RXN (EC 4.2.1.10), encoded by gva:HMPREF0424_0381.
- Pretyrosine + H+ → L-Phenylalanine + H2O + CO2 in the cytosol. L-Arogenate hydro-lyase (decarboxylating) (EC 4.2.1.51, 4.2.1.91), encoded by bbay:A4V04_08065 or vbr:A6E01_16510 or vow:A9237_17550.
- H2O + Phosphoenolpyruvate + D-Erythrose4-phosphate → DAHP + Phosphate in the cytosol. Dahpsyn-Rxn.N (EC 2.5.1.54, 4.1.2.15), encoded by gva:HMPREF0424_0218.
- DAHP → Phosphate + 5-Dehydroquinate in the cytosol. 3-Dehydroquinate-Synthase-Rxn.D (EC 4.2.3.4), encoded by gva:HMPREF0424_0380.
- Anthranilate + PRPP → N-5-phosphoribosyl-anthranilate + PPi + H+ in the cytosol. ANPRT (EC 2.4.2.18), encoded by daa:AKL17_1428.
- N-5-phosphoribosyl-anthranilate ⇌ 1-(2-carboxyphenylamino)-1-deoxyribulose 5-phosphate in the cytosol. N-(5-Phospho-beta-D-ribosyl)anthranilate ketol-isomerase (EC 5.3.1.24), no gene assigned.
- 1-(2-carboxyphenylamino)-1-deoxyribulose 5-phosphate + H+ → Indoleglycerol phosphate + H2O + CO2 in the cytosol. 1-(2-Carboxyphenylamino)-1-Deoxy-D-Ribulose-5-Phosphate Carboxy-Lyase(Cyclizing) (EC 4.1.1.48), no gene assigned.
- ATP + Shikimate ⇌ ADP + H+ + 3-phosphoshikimate in the cytosol. ATP:shikimate 3-phosphotransferase (EC 2.7.1.71), encoded by gva:HMPREF0424_0380.
- 3-phosphoshikimate + Phosphoenolpyruvate → Phosphate + 5-O--1-Carboxyvinyl-3-phosphoshikimate in the cytosol. 3-Phosphoshikimate 1-Carboxyvinyltransferase (EC 2.5.1.19), encoded by gva:HMPREF0424_0622.
- 5-O--1-Carboxyvinyl-3-phosphoshikimate → Chorismate + Phosphate in the cytosol. Chorismate Synthase (EC 4.2.3.5), encoded by gva:HMPREF0424_0379.
- Chorismate → Prephenate in the cytosol. Chorismate Mutase (EC 5.4.99.5), encoded by jar:G7057_06415 or btp:D805_1578.
- Prephenate + NAD → CO2 + p-hydroxyphenylpyruvate + NADH in the cytosol. Prephenate Dehydrogenase (EC 1.3.1.12), encoded by gva:HMPREF0424_0483.
- H+ + Prephenate → Phenylpyruvate + H2O + CO2 in the cytosol. Prephenate Dehydratase (EC 4.2.1.51, 4.2.1.91), encoded by bbay:A4V04_08065 or vbr:A6E01_16510 or vow:A9237_17550.

Genes: gva:HMPREF0424_0379, gva:HMPREF0424_0483, gva:HMPREF0424_0911, ptp:RCA23_c30470, jar:G7057_06415, btp:D805_1578, bbay:A4V04_08065, vbr:A6E01_16510, vow:A9237_17550, gva:HMPREF0424_0622, gva:HMPREF0424_0381, gva:HMPREF0424_0218, daa:AKL17_1428, gva:HMPREF0424_0380